Arginine and proline metabolism - Bacteroides thetaiotaomicron 7330
KEGG pathway btho00330
Organism: Bacteroides thetaiotaomicron 7330 (Prokaryotes > Bacteria > Bacteroidota > Bacteroides)
Genes are placed on KEGG's reference pathway by orthology. The organism may not use every step.
Class: Metabolism > Amino acid metabolism

[Proline biosynthesis, glutamate => proline (module M00015, complete in this genome)]
(1) L-Glutamate => L-Glutamyl 5-phosphate. ATP + L-Glutamate <=> ADP + L-Glutamyl 5-phosphate (R00239, EC 2.7.2.11). Catalysed by glutamate 5-kinase: proB (Btheta7330_04577).
(2) L-Glutamyl 5-phosphate => L-Glutamate 5-semialdehyde. L-Glutamate 5-semialdehyde + Orthophosphate + NADP+ <=> L-Glutamyl 5-phosphate + NADPH + H+ (R03313, EC 1.2.1.41). Catalysed by glutamate-5-semialdehyde dehydrogenase: proA (Btheta7330_04578).
(3) L-Glutamate 5-semialdehyde <=> (S)-1-Pyrroline-5-carboxylate. L-Glutamate 5-semialdehyde <=> (S)-1-Pyrroline-5-carboxylate + H2O (R03314). Non-enzymatic.
(4) (S)-1-Pyrroline-5-carboxylate <=> L-Proline. L-Proline + NADP+ <=> (S)-1-Pyrroline-5-carboxylate + NADPH + H+ (R01251, EC 1.5.1.2). Catalysed by pyrroline-5-carboxylate reductase: proC_1 (Btheta7330_01110), proC_2 (Btheta7330_04532).

[Further reactions]
L-Arginine => Agmatine. L-Arginine <=> Agmatine + CO2 (R00566, EC 4.1.1.19). Catalysed by arginine decarboxylase: speA (Btheta7330_04906).
(S)-1-Pyrroline-5-carboxylate <=> L-Proline. L-Proline + NAD+ <=> (S)-1-Pyrroline-5-carboxylate + NADH + H+ (R01248, EC 1.5.1.2). Catalysed by pyrroline-5-carboxylate reductase: proC_1, proC_2.
L-Arginine => L-Ornithine. L-Arginine + H2O <=> L-Ornithine + Urea (R00551, EC 3.5.3.1). Catalysed by arginase: arg (Btheta7330_00731).
Agmatine => N-Carbamoylputrescine. Agmatine + H2O <=> N-Carbamoylputrescine + Ammonia (R01416, EC 3.5.3.12). Catalysed by agmatine deiminase: aguA_1 (Btheta7330_02506).
N-Carbamoylputrescine => Putrescine. N-Carbamoylputrescine + H2O <=> Putrescine + CO2 + Ammonia (R01152, EC 3.5.1.53). Catalysed by N-carbamoylputrescine amidase: Btheta7330_02505.
Putrescine => N-Acetylputrescine. Acetyl-CoA + Putrescine <=> CoA + N-Acetylputrescine (R01154, EC 2.3.1.57). Catalysed by diamine N-acetyltransferase: speG (Btheta7330_02694).
Agmatine => N1-[(S)-3-amino-3-carboxypropyl]agmatine. N1-[(S)-3-amino-3-carboxypropyl]agmatine + NADP+ + H2O <=> Agmatine + L-Aspartate 4-semialdehyde + NADPH + H+ (R13291, EC 1.5.1.55). Catalysed by carboxyaminopropylagmatine dehydrogenase: Btheta7330_03365.
N1-[(S)-3-amino-3-carboxypropyl]agmatine => N1-(3-Aminopropyl)agmatine. N1-[(S)-3-amino-3-carboxypropyl]agmatine <=> N1-(3-Aminopropyl)agmatine + CO2 (R13284, EC 4.1.1.127). Catalysed by carboxyaminopropylagmatine decarboxylase: nspC (Btheta7330_02258).
L-1-Pyrroline-3-hydroxy-5-carboxylate => Hydroxyproline. Hydroxyproline + NAD+ <=> L-1-Pyrroline-3-hydroxy-5-carboxylate + NADH + H+ (R03291, EC 1.5.1.2). Catalysed by pyrroline-5-carboxylate reductase: proC_1, proC_2.
L-1-Pyrroline-3-hydroxy-5-carboxylate => Hydroxyproline. Hydroxyproline + NADP+ <=> L-1-Pyrroline-3-hydroxy-5-carboxylate + NADPH + H+ (R03293, EC 1.5.1.2). Catalysed by pyrroline-5-carboxylate reductase: proC_1, proC_2.
L-erythro-4-Hydroxyglutamate => (4R)-4-Hydroxy-2-oxoglutarate. L-erythro-4-Hydroxyglutamate + 2-Oxoglutarate <=> (4R)-4-Hydroxy-2-oxoglutarate + L-Glutamate (R05052, EC 2.6.1.1). Catalysed by aspartate aminotransferase: Btheta7330_00673, aspC (Btheta7330_01738).

[Modules complete in this genome]
Proline biosynthesis, glutamate => proline (M00015)
